Deoxyribose and Deoxynucleoside Catabolism in Mycobacterium tuberculosis H37Rv
Subsystem of Mycobacterium tuberculosis H37Rv SEED model (ModelSEED/ProjectNotebooks), a genome-scale metabolic model of Mycobacterium tuberculosis H37Rv. It holds 4 reactions and 3 genes.

1. Deoxyadenosine:orthophosphate ribosyltransferase, EC 2.4.2.1
   Phosphate + H+ + Deoxyadenosine <=> Adenine + deoxyribose-1-phosphate  (cytosol)
   Genes: peg.3310

2. Deoxyguanosine:orthophosphate ribosyltransferase, EC 2.4.2.1
   Phosphate + H+ + Deoxyguanosine <=> Guanine + deoxyribose-1-phosphate  (cytosol)
   Genes: peg.3310

3. 2-Deoxy-D-ribose-5-phosphate acetaldehyde-lyase, EC 4.1.2.4
   deoxyribose-5-phosphate <=> Acetaldehyde + Glyceraldehyde3-phosphate  (cytosol)
   Genes: peg.478

4. Deoxyribokinase, EC 2.7.1.15
   ADP + deoxyribose-5-phosphate <=> ATP + Thyminose  (cytosol)
   Genes: peg.2438